Pyruvate metabolism - Nostoc sp. PCC 7107
KEGG pathway nos00620
Organism: Nostoc sp. PCC 7107 (Prokaryotes > Bacteria > Cyanobacteriota > Nostoc)
Projected from a reference pathway through KEGG orthologs, so not all of it need apply to this organism.
Class: Metabolism > Carbohydrate metabolism

Pyruvate oxidation, pyruvate => acetyl-CoA (module M00307, complete in this genome):
1. Pyruvate + Thiamin diphosphate => 2-(alpha-Hydroxyethyl)thiamine diphosphate. Pyruvate + Thiamin diphosphate <=> 2-(alpha-Hydroxyethyl)thiamine diphosphate + CO2 (R00014, EC 1.2.4.1). Catalysed by pyruvate dehydrogenase E1 component subunit alpha: Nos7107_0253; pyruvate dehydrogenase E1 component subunit beta: Nos7107_1520.
2. 2-(alpha-Hydroxyethyl)thiamine diphosphate + Enzyme N6-(lipoyl)lysine <=> [Dihydrolipoyllysine-residue acetyltransferase] S-acetyldihydrolipoyllysine + Thiamin diphosphate (R03270, EC 1.2.4.1). Catalysed by pyruvate dehydrogenase E1 component subunit alpha: Nos7107_0253; pyruvate dehydrogenase E1 component subunit beta: Nos7107_1520.
3. [Dihydrolipoyllysine-residue acetyltransferase] S-acetyldihydrolipoyllysine <=> Acetyl-CoA + Enzyme N6-(dihydrolipoyl)lysine. Acetyl-CoA + Enzyme N6-(dihydrolipoyl)lysine <=> CoA + [Dihydrolipoyllysine-residue acetyltransferase] S-acetyldihydrolipoyllysine (R02569, EC 2.3.1.12). Catalysed by pyruvate dehydrogenase E2 component (dihydrolipoyllysine-residue acetyltransferase): Nos7107_0265.
- Alternative to steps 1-3: Pyruvate => Acetyl-CoA. Pyruvate + CoA + NAD+ <=> Acetyl-CoA + CO2 + NADH + H+ (R00209, EC 1.2.1.104). Catalysed by pyruvate dehydrogenase E1 component subunit alpha: Nos7107_0253; pyruvate dehydrogenase E1 component subunit beta: Nos7107_1520; dihydrolipoyl dehydrogenase: Nos7107_0171; pyruvate dehydrogenase E2 component (dihydrolipoyllysine-residue acetyltransferase): Nos7107_0265. Alternatively: 2 Reduced ferredoxin + Acetyl-CoA + CO2 + 2 H+ <=> 2 Oxidized ferredoxin + Pyruvate + CoA (R01196, EC 1.2.7.1). Catalysed by pyruvate-ferredoxin/flavodoxin oxidoreductase: Nos7107_3571. Alternatively: Pyruvate + CoA + Oxidized flavodoxin <=> Acetyl-CoA + CO2 + Reduced flavodoxin (R10866, EC 1.2.8.1). Catalysed by pyruvate-ferredoxin/flavodoxin oxidoreductase: Nos7107_3571.
4. Enzyme N6-(dihydrolipoyl)lysine <=> Enzyme N6-(lipoyl)lysine. Enzyme N6-(dihydrolipoyl)lysine + NAD+ <=> Enzyme N6-(lipoyl)lysine + NADH + H+ (R07618, EC 1.8.1.4). Catalysed by dihydrolipoyl dehydrogenase: Nos7107_0171.

CAM (Crassulacean acid metabolism), dark (module M00168, complete in this genome):
1. Phosphoenolpyruvate + CO2 => Oxaloacetate. Orthophosphate + Oxaloacetate <=> H2O + Phosphoenolpyruvate + CO2 (R00345, EC 4.1.1.31). Catalysed by phosphoenolpyruvate carboxylase: Nos7107_5328.
2. Oxaloacetate <=> (S)-Malate. (S)-Malate + NAD+ <=> Oxaloacetate + NADH + H+ (R00342, EC 1.1.1.37). Catalysed by malate dehydrogenase: Nos7107_0916.

Further reactions:
- Acetyl phosphate <=> Acetate. ATP + Acetate <=> ADP + Acetyl phosphate (R00315, EC 2.7.2.1). Catalysed by acetate kinase: Nos7107_4448.
- Pyruvate <=> Phosphoenolpyruvate. ATP + Pyruvate + H2O <=> AMP + Phosphoenolpyruvate + Orthophosphate (R00199, EC 2.7.9.2). Catalysed by pyruvate, water dikinase: Nos7107_0324, Nos7107_3595, Nos7107_5194.
- Phosphoenolpyruvate => Pyruvate. ATP + Pyruvate <=> ADP + Phosphoenolpyruvate (R00200, EC 2.7.1.40). Catalysed by pyruvate kinase: Nos7107_2668, Nos7107_4443.
- Acetyl phosphate => Acetate. Acetyl phosphate + H2O <=> Acetate + Orthophosphate (R00317, EC 3.6.1.7). Catalysed by acylphosphatase: Nos7107_5059.
- Acetate <=> Acetyl adenylate. ATP + Acetate <=> Diphosphate + Acetyl adenylate (R00316, EC 6.2.1.1). Catalysed by acetyl-CoA synthetase: Nos7107_2311.
- Acetyl adenylate <=> Acetyl-CoA. Acetyl adenylate + CoA <=> AMP + Acetyl-CoA (R00236, EC 6.2.1.1). Catalysed by acetyl-CoA synthetase: Nos7107_2311.
- Acetyl-CoA => (R)-2-Hydroxybutane-1,2,4-tricarboxylate. Acetyl-CoA + H2O + 2-Oxoglutarate <=> (R)-2-Hydroxybutane-1,2,4-tricarboxylate + CoA (R00271, EC 2.3.3.14). Catalysed by homocitrate synthase NifV: Nos7107_0175, Nos7107_3310.
- (S)-Malate <=> Pyruvate. (S)-Malate + NAD+ <=> Pyruvate + CO2 + NADH + H+ (R00214, EC 1.1.1.38). Catalysed by malate dehydrogenase (oxaloacetate-decarboxylating): Nos7107_1958.
- Acetyl-CoA => Malonyl-CoA. ATP + Acetyl-CoA + HCO3- <=> ADP + Orthophosphate + Malonyl-CoA (R00742, EC 6.4.1.2). Catalysed by acetyl-CoA carboxylase, biotin carboxylase subunit: Nos7107_1610; acetyl-CoA carboxylase carboxyl transferase subunit alpha: Nos7107_1026; acetyl-CoA carboxylase carboxyl transferase subunit beta: Nos7107_5397; acetyl-CoA carboxylase biotin carboxyl carrier protein: Nos7107_2261.
- Acetyl-CoA => alpha-Isopropylmalate. alpha-Isopropylmalate + CoA <=> Acetyl-CoA + 3-Methyl-2-oxobutanoic acid + H2O (R01213, EC 2.3.3.13). Catalysed by 2-isopropylmalate synthase: Nos7107_1312, Nos7107_3871, Nos7107_4532.
- Phosphoenolpyruvate => Pyruvate. Nucleoside triphosphate + Pyruvate <=> NDP + Phosphoenolpyruvate (R02320, EC 2.7.1.40). Catalysed by pyruvate kinase: Nos7107_2668, Nos7107_4443.
- Ethanol <=> Acetaldehyde. Ethanol + NADP+ <=> Acetaldehyde + NADPH + H+ (R00746, EC 1.1.1.2). Catalysed by alcohol/geraniol dehydrogenase (NADP+): Nos7107_4857.
- Acetaldehyde <=> Acetate. Acetaldehyde + NAD+ + H2O <=> Acetate + NADH + H+ (R00710, EC 1.2.1.3). Catalysed by aldehyde dehydrogenase (NAD+): Nos7107_2939.
- Ethanol <=> Acetaldehyde. Ethanol + NAD+ <=> Acetaldehyde + NADH + H+ (R00754, EC 1.1.1.1). Catalysed by S-(hydroxymethyl)glutathione dehydrogenase / alcohol dehydrogenase: Nos7107_0605.
- (R)-S-Lactoylglutathione => (R)-Lactate. (R)-S-Lactoylglutathione + H2O <=> Glutathione + (R)-Lactate (R01736, EC 3.1.2.6). Catalysed by hydroxyacylglutathione hydrolase: Nos7107_3678.
- (R)-S-Lactoylglutathione <=> Methylglyoxal. (R)-S-Lactoylglutathione <=> Glutathione + Methylglyoxal (R02530, EC 4.4.1.5). Catalysed by lactoylglutathione lyase: Nos7107_1766.

Compounds on the reference map, across all species:
Pyruvate; Acetyl-CoA; Acetate; Oxaloacetate; Succinate; Formate; Thiamin diphosphate; Phosphoenolpyruvate; Malonyl-CoA; Acetaldehyde; Fumarate; (S)-Malate; (S)-Lactate; Acetyl phosphate; (R)-Lactate; Acetoacetyl-CoA; (S)-Lactaldehyde; Ethanol; Methylglyoxal; (R)-Lactaldehyde; (R)-2-Hydroxybutane-1,2,4-tricarboxylate; (R)-2-Ethylmalate; alpha-Isopropylmalate; Acetylenedicarboxylate; (R)-S-Lactoylglutathione; 2-Hydroxyethylenedicarboxylate; 2-(alpha-Hydroxyethyl)thiamine diphosphate; Acetyl adenylate; 2-Propylmalate; Enzyme N6-(lipoyl)lysine; Enzyme N6-(dihydrolipoyl)lysine; [Dihydrolipoyllysine-residue acetyltransferase] S-acetyldihydrolipoyllysine

Modules complete in this genome:
- CAM (Crassulacean acid metabolism), dark (M00168)
- Pyruvate oxidation, pyruvate => acetyl-CoA (M00307)

Related pathways:
- Glycolysis / Gluconeogenesis; Citrate cycle (TCA cycle); Fatty acid biosynthesis; Alanine, aspartate and glutamate metabolism; Glycine, serine and threonine metabolism; Valine, leucine and isoleucine biosynthesis; Lysine biosynthesis; Glyoxylate and dicarboxylate metabolism; Propanoate metabolism; Butanoate metabolism; Nicotinate and nicotinamide metabolism
